A KEGG organism pathway
Organism: Burkholderia mallei 6 (Prokaryotes > Bacteria > Betaproteobacteria > Burkholderia)
Projected from a reference pathway through KEGG orthologs, so not all of it need apply to this organism.

Reactions:
* UDP-N-acetyl-alpha-D-glucosamine => UDP-N-acetyl-3-(1-carboxyvinyl)-D-glucosamine. Phosphoenolpyruvate + UDP-N-acetyl-alpha-D-glucosamine <=> UDP-N-acetyl-3-(1-carboxyvinyl)-D-glucosamine + Orthophosphate (R00660, EC 2.5.1.7). Catalysed by UDP-N-acetylglucosamine 1-carboxyvinyltransferase: murA (DM78_147), DM78_3891.
* UDP-N-acetyl-3-(1-carboxyvinyl)-D-glucosamine => UDP-N-acetylmuramate. UDP-N-acetylmuramate + NAD+ <=> UDP-N-acetyl-3-(1-carboxyvinyl)-D-glucosamine + NADH + H+ (R03191, EC 1.3.1.98). Catalysed by UDP-N-acetylmuramate dehydrogenase: murB (DM78_226).
* UDP-N-acetylmuramate => UDP-N-acetylmuramoyl-L-alanine. ATP + UDP-N-acetylmuramate + L-Alanine <=> ADP + Orthophosphate + UDP-N-acetylmuramoyl-L-alanine (R03193, EC 6.3.2.8). Catalysed by UDP-N-acetylmuramate--alanine ligase: murC (DM78_723).
* UDP-N-acetylmuramoyl-L-alanine => UDP-N-acetylmuramoyl-L-alanyl-D-glutamate. ATP + UDP-N-acetylmuramoyl-L-alanine + D-Glutamate <=> ADP + Orthophosphate + UDP-N-acetylmuramoyl-L-alanyl-D-glutamate (R02783, EC 6.3.2.9). Catalysed by UDP-N-acetylmuramoylalanine--D-glutamate ligase: murD (DM78_726).
* UDP-N-acetylmuramoyl-L-alanyl-gamma-D-glutamyl-L-lysine + D-Alanyl-D-alanine => UDPMurNAc(oyl-L-Ala-D-gamma-Glu-L-Lys-D-Ala-D-Ala). ATP + UDP-N-acetylmuramoyl-L-alanyl-gamma-D-glutamyl-L-lysine + D-Alanyl-D-alanine <=> ADP + Orthophosphate + UDPMurNAc(oyl-L-Ala-D-gamma-Glu-L-Lys-D-Ala-D-Ala) (R04573, EC 6.3.2.10). Catalysed by UDP-N-acetylmuramoyl-tripeptide--D-alanyl-D-alanine ligase: murF (DM78_728).
* UDPMurNAc(oyl-L-Ala-D-gamma-Glu-L-Lys-D-Ala-D-Ala) + di-trans,poly-cis-Undecaprenyl phosphate => MurAc(oyl-L-Ala-D-gamma-Glu-L-Lys-D-Ala-D-Ala)-diphospho-undecaprenol. UDPMurNAc(oyl-L-Ala-D-gamma-Glu-L-Lys-D-Ala-D-Ala) + di-trans,poly-cis-Undecaprenyl phosphate <=> UMP + MurAc(oyl-L-Ala-D-gamma-Glu-L-Lys-D-Ala-D-Ala)-diphospho-undecaprenol (R05629, EC 2.7.8.13). Catalysed by phospho-N-acetylmuramoyl-pentapeptide-transferase: mraY (DM78_727).
* MurAc(oyl-L-Ala-D-gamma-Glu-L-Lys-D-Ala-D-Ala)-diphospho-undecaprenol => Undecaprenyl-diphospho-N-acetylmuramoyl-(N-acetylglucosamine)-L-alanyl-gamma-D-glutamyl-L-lysyl-D-alanyl-D-alanine. MurAc(oyl-L-Ala-D-gamma-Glu-L-Lys-D-Ala-D-Ala)-diphospho-undecaprenol + UDP-N-acetyl-alpha-D-glucosamine <=> Undecaprenyl-diphospho-N-acetylmuramoyl-(N-acetylglucosamine)-L-alanyl-gamma-D-glutamyl-L-lysyl-D-alanyl-D-alanine + UDP (R05662, EC 2.4.1.227). Catalysed by UDP-N-acetylglucosamine--N-acetylmuramyl-(pentapeptide) pyrophosphoryl-undecaprenol N-acetylglucosamine transferase: murG (DM78_724).
* UDP-N-acetylmuramoyl-L-alanyl-D-glutamate => UDP-N-acetylmuramoyl-L-alanyl-gamma-D-glutamyl-meso-2,6-diaminopimelate. ATP + UDP-N-acetylmuramoyl-L-alanyl-D-glutamate + meso-2,6-Diaminoheptanedioate <=> ADP + Orthophosphate + UDP-N-acetylmuramoyl-L-alanyl-gamma-D-glutamyl-meso-2,6-diaminopimelate (R02788, EC 6.3.2.13). Catalysed by UDP-N-acetylmuramoyl-L-alanyl-D-glutamate--2,6-diaminopimelate ligase: murE (DM78_729).
* UDP-N-acetylmuramoyl-L-alanyl-gamma-D-glutamyl-meso-2,6-diaminopimelate + D-Alanyl-D-alanine => UDP-N-acetylmuramoyl-L-alanyl-D-glutamyl-6-carboxy-L-lysyl-D-alanyl-D-alanine. ATP + UDP-N-acetylmuramoyl-L-alanyl-gamma-D-glutamyl-meso-2,6-diaminopimelate + D-Alanyl-D-alanine <=> ADP + Orthophosphate + UDP-N-acetylmuramoyl-L-alanyl-D-glutamyl-6-carboxy-L-lysyl-D-alanyl-D-alanine (R04617, EC 6.3.2.10). Catalysed by UDP-N-acetylmuramoyl-tripeptide--D-alanyl-D-alanine ligase: murF.
* UDP-N-acetylmuramoyl-L-alanyl-D-glutamyl-6-carboxy-L-lysyl-D-alanyl-D-alanine + di-trans,poly-cis-Undecaprenyl phosphate => Undecaprenyl-diphospho-N-acetylmuramoyl-L-alanyl-D-glutamyl-meso-2,6-diaminopimeloyl-D-alanyl-D-alanine. UDP-N-acetylmuramoyl-L-alanyl-D-glutamyl-6-carboxy-L-lysyl-D-alanyl-D-alanine + di-trans,poly-cis-Undecaprenyl phosphate <=> UMP + Undecaprenyl-diphospho-N-acetylmuramoyl-L-alanyl-D-glutamyl-meso-2,6-diaminopimeloyl-D-alanyl-D-alanine (R05630, EC 2.7.8.13). Catalysed by phospho-N-acetylmuramoyl-pentapeptide-transferase: mraY.
* Undecaprenyl-diphospho-N-acetylmuramoyl-L-alanyl-D-glutamyl-meso-2,6-diaminopimeloyl-D-alanyl-D-alanine => Undecaprenyl-diphospho-N-acetylmuramoyl-(N-acetylglucosamine)-L-alanyl-D-glutamyl-meso-2,6-diaminopimeloyl-D-alanyl-D-alanine. Undecaprenyl-diphospho-N-acetylmuramoyl-L-alanyl-D-glutamyl-meso-2,6-diaminopimeloyl-D-alanyl-D-alanine + UDP-N-acetyl-alpha-D-glucosamine <=> Undecaprenyl-diphospho-N-acetylmuramoyl-(N-acetylglucosamine)-L-alanyl-D-glutamyl-meso-2,6-diaminopimeloyl-D-alanyl-D-alanine + UDP (R05032, EC 2.4.1.227). Catalysed by UDP-N-acetylglucosamine--N-acetylmuramyl-(pentapeptide) pyrophosphoryl-undecaprenol N-acetylglucosamine transferase: murG.
* UDP-N-acetyl-3-(1-carboxyvinyl)-D-glucosamine => UDP-N-acetylmuramate. UDP-N-acetylmuramate + NADP+ <=> UDP-N-acetyl-3-(1-carboxyvinyl)-D-glucosamine + NADPH + H+ (R03192, EC 1.3.1.98). Catalysed by UDP-N-acetylmuramate dehydrogenase: murB.
* D-Alanine <=> D-Alanyl-D-alanine. ATP + 2 D-Alanine <=> ADP + Orthophosphate + D-Alanyl-D-alanine (R01150, EC 6.3.2.4). Catalysed by D-alanine-D-alanine ligase: DM78_722.
* trans,trans-Farnesyl diphosphate => di-trans,poly-cis-Undecaprenyl diphosphate. trans,trans-Farnesyl diphosphate + 8 Isopentenyl diphosphate <=> di-trans,poly-cis-Undecaprenyl diphosphate + 8 Diphosphate (R06447, EC 2.5.1.31). Catalysed by undecaprenyl diphosphate synthase: uppS (DM78_1866).
* di-trans,poly-cis-Undecaprenyl diphosphate => di-trans,poly-cis-Undecaprenyl phosphate. di-trans,poly-cis-Undecaprenyl diphosphate + H2O <=> di-trans,poly-cis-Undecaprenyl phosphate + Orthophosphate (R05627, EC 3.6.1.27). Catalysed by undecaprenyl-diphosphatase: uppP (DM78_911); undecaprenyl-diphosphatase: DM78_4553.

Other genes on the map:
* mtgA (DM78_665): monofunctional biosynthetic peptidoglycan transglycosylase [K03814; EC 2.4.99.28]
* DM78_113: penicillin-binding , 1A family protein [K05366; EC 2.4.99.28, 3.4.16.4]
* DM78_1814: penicillin-binding , 1A family protein [K05366; EC 2.4.99.28, 3.4.16.4]
* DM78_4425: penicillin binding transpeptidase domain protein [K05366; EC 2.4.99.28, 3.4.16.4]
* DM78_4861: penicillin-binding , 1A family protein [K05366; EC 2.4.99.28, 3.4.16.4]
* pbpC (DM78_3233): penicillin-binding protein 1C [K05367; EC 2.4.99.28]
* ftsW (DM78_725): cell division protein FtsW [K03588; EC 2.4.99.28]
* mrdB (DM78_431): rod shape-determining protein RodA [K05837; EC 2.4.99.28]
* mrdA (DM78_430): penicillin-binding protein 2 [K05515; EC 3.4.16.4]
* DM78_3768: penicillin binding transpeptidase domain protein [K03587; EC 3.4.16.4]
* DM78_3790: penicillin binding transpeptidase domain protein [K03587; EC 3.4.16.4]
* DM78_730: penicillin binding transpeptidase domain protein [K03587; EC 3.4.16.4]
* DM78_2917: D-alanyl-D-alanine carboxypeptidase family protein [K07258; EC 3.4.16.4]
* DM78_3789: D-alanyl-D-alanine carboxypeptidase family protein [K07258; EC 3.4.16.4]
* dacB (DM78_292): D-alanyl-D-alanine carboxypeptidase/D-alanyl-D-alanine-endopeptidase [K07259; EC 3.4.16.4, 3.4.21.-]

The pathway described above: Peptidoglycan biosynthesis - Burkholderia mallei 6
KEGG pathway bmae00550
Class: Metabolism > Glycan biosynthesis and metabolism
